Pathway: Nicotinate and nicotinamide metabolism - Pantoea ananatis LMG 5342
KEGG pathway plf00760
Organism: Pantoea ananatis LMG 5342 (Prokaryotes > Bacteria > Enterobacteria > Pantoea)
The steps and any description are KEGG's general ones. This genome's genes are matched to them by orthology.
Class: Metabolism > Metabolism of cofactors and vitamins

NAD biosynthesis, aspartate => quinolinate => NAD (module M00115, complete in this genome)
1. L-Aspartate => Iminoaspartate. L-Aspartate + Oxygen <=> Iminoaspartate + Hydrogen peroxide (R00481, EC 1.4.3.16). Catalysed by L-aspartate oxidase: nadB (PANA5342_1143).
2. Iminoaspartate => Quinolinate. Quinolinate + 2 H2O + Orthophosphate <=> Iminoaspartate + Glycerone phosphate (R04292, EC 2.5.1.72). Catalysed by quinolinate synthase: nadA (PANA5342_3095).
3. Quinolinate => Nicotinate D-ribonucleotide. Nicotinate D-ribonucleotide + Diphosphate + CO2 <=> Quinolinate + 5-Phospho-alpha-D-ribose 1-diphosphate (R03348, EC 2.4.2.19). Catalysed by nicotinate-nucleotide pyrophosphorylase (carboxylating): nadC (PANA5342_3575).
4. Nicotinate D-ribonucleotide <=> Deamino-NAD+. ATP + Nicotinate D-ribonucleotide <=> Diphosphate + Deamino-NAD+ (R03005, EC 2.7.7.1, 2.7.7.18). Catalysed by nicotinate-nucleotide adenylyltransferase: nadD (PANA5342_3162); HTH-type transcriptional regulator, transcriptional repressor of NAD biosynthesis genes: nadR (PANA5342_3696).
5. Deamino-NAD+ => NAD+. ATP + Deamino-NAD+ + Ammonia <=> AMP + Diphosphate + NAD+ (R00189, EC 6.3.1.5). Catalysed by NAD+ synthase: nadE (PANA5342_2531).

Further reactions
Succinate semialdehyde => Succinate. Succinate semialdehyde + NAD+ + H2O <=> Succinate + NADH + H+ (R00713, EC 1.2.1.16, 1.2.1.24). Catalysed by succinate-semialdehyde dehydrogenase / glutarate-semialdehyde dehydrogenase: gabD1 (PANA5342_0488), gabD3 (PANA5342_1675), PANA5342_2869; succinate-semialdehyde dehydrogenase: yneI (PANA5342_p10326).
Succinate semialdehyde => Succinate. Succinate semialdehyde + NADP+ + H2O <=> Succinate + NADPH + H+ (R00714, EC 1.2.1.16, 1.2.1.79). Catalysed by succinate-semialdehyde dehydrogenase / glutarate-semialdehyde dehydrogenase: gabD1, gabD3, PANA5342_2869; succinate-semialdehyde dehydrogenase: yneI.
Nicotinate D-ribonucleotide <=> Nicotinate. Nicotinate D-ribonucleotide + Diphosphate + ADP + Orthophosphate <=> Nicotinate + 5-Phospho-alpha-D-ribose 1-diphosphate + ATP + H2O + H+ (R01724, EC 6.3.4.21). Catalysed by nicotinate phosphoribosyltransferase: pncB (PANA5342_2906).
Nicotinate D-ribonucleotide => Nicotinate D-ribonucleoside. Nicotinate D-ribonucleotide + H2O <=> Nicotinate D-ribonucleoside + Orthophosphate (R03346, EC 3.1.3.5). Catalysed by 5'-nucleotidase: nagD (PANA5342_3145); 5'/3'-nucleotidase: surE (PANA5342_0989); 5'-nucleotidase / UDP-sugar diphosphatase: ushA (PANA5342_3261).
Nicotinate D-ribonucleoside <=> Nicotinate. Nicotinate D-ribonucleoside + Orthophosphate <=> Nicotinate + alpha-D-Ribose 1-phosphate + H+ (R02295, EC 2.4.2.1). Catalysed by purine-nucleoside phosphorylase: deoD (PANA5342_0768).
Deamino-NAD+ => Nicotinate D-ribonucleotide. Deamino-NAD+ + H2O <=> AMP + Nicotinate D-ribonucleotide (R03004, EC 3.6.1.22, 3.6.1.9). Catalysed by NAD+ diphosphatase: nudC (PANA5342_4204); nucleoside triphosphate diphosphatase: mazG (PANA5342_0956).
Nicotinamide => Nicotinate. Nicotinamide + H2O <=> Nicotinate + Ammonia (R01268, EC 3.5.1.19). Catalysed by nicotinamidase/pyrazinamidase: ydjB (PANA5342_2064).
NAD+ => Nicotinamide D-ribonucleotide. NAD+ + H2O <=> AMP + Nicotinamide D-ribonucleotide (R00103, EC 3.6.1.22, 3.6.1.9). Catalysed by NAD+ diphosphatase: nudC; nucleoside triphosphate diphosphatase: mazG.
Nicotinamide D-ribonucleotide <=> NAD+. ATP + Nicotinamide D-ribonucleotide <=> Diphosphate + NAD+ (R00137, EC 2.7.7.1, 2.7.7.18). Catalysed by nicotinate-nucleotide adenylyltransferase: nadD; HTH-type transcriptional regulator, transcriptional repressor of NAD biosynthesis genes: nadR.
NAD+ => NADP+. ATP + NAD+ <=> ADP + NADP+ (R00104, EC 2.7.1.23). Catalysed by NAD+ kinase: ppnK (PANA5342_1136).
NAD+ <=> NADP+. NADPH + NAD+ <=> NADP+ + NADH (R00112, EC 1.6.1.1). Catalysed by NAD(P) transhydrogenase: sthA (PANA5342_0199).
NAD+ => Nicotinamide. NAD+ + Histone N6-acetyl-L-lysine + H2O <=> Nicotinamide + Histone-L-lysine + O-Acetyl-ADP-ribose + H+ (R10633, EC 2.3.1.286). Catalysed by NAD-dependent protein deacetylase/lipoamidase: npdA (PANA5342_2715).
NAD+ => Nicotinamide. NAD+ + Protein N6-acetyl-L-lysine + H2O <=> Nicotinamide + Protein lysine + O-Acetyl-ADP-ribose + H+ (R10634, EC 2.3.1.286). Catalysed by NAD-dependent protein deacetylase/lipoamidase: npdA.
NAD+ <=> NADP+. NADPH + NAD+ + H+ <=> NADP+ + NADH + H+ (R13176, EC 7.1.1.1). Catalysed by proton-translocating NAD(P)+ transhydrogenase subunit alpha: pntA (PANA5342_2180); proton-translocating NAD(P)+ transhydrogenase subunit beta: pntB (PANA5342_2181).
Nicotinamide D-ribonucleotide => Nicotinate D-ribonucleotide. Nicotinamide D-ribonucleotide + H2O <=> Nicotinate D-ribonucleotide + Ammonia (R02322, EC 3.5.1.42). Catalysed by nicotinamide-nucleotide amidase: cinA1 (PANA5342_1000).
Nicotinamide D-ribonucleotide => Nicotinamide-beta-riboside. Nicotinamide D-ribonucleotide + H2O <=> Nicotinamide-beta-riboside + Orthophosphate (R02323, EC 3.1.3.5). Catalysed by 5'-nucleotidase: nagD; 5'/3'-nucleotidase: surE; 5'-nucleotidase / UDP-sugar diphosphatase: ushA.
Nicotinamide-beta-riboside <=> Nicotinamide. Nicotinamide-beta-riboside + Orthophosphate <=> Nicotinamide + alpha-D-Ribose 1-phosphate (R02294, EC 2.4.2.1). Catalysed by purine-nucleoside phosphorylase: deoD.
Nicotinamide-beta-riboside => Nicotinamide D-ribonucleotide. ATP + Nicotinamide-beta-riboside <=> ADP + Nicotinamide D-ribonucleotide (R02324, EC 2.7.1.22). Catalysed by HTH-type transcriptional regulator, transcriptional repressor of NAD biosynthesis genes: nadR.

Modules complete in this genome
NAD biosynthesis, aspartate => quinolinate => NAD (M00115)
